Glycine, serine and threonine metabolism in an organism or community that the file does not name
Subsystem of GCF_964250005.1 (pascalaldo/bigg_models_data), a genome-scale metabolic model of an organism or community that the file does not name. It holds 3 reactions and 2 genes.
The model file names no subsystems; reactions are grouped by the subsystem or pathway that their identifiers have in BiGG, VMH, KEGG or MetaCyc, so a group may be only a fragment of its pathway.

reaction | equation | compartment | EC | gene rule | PMID
SERDA | L-Serine → 2-aminoprop-2-enoate + H2O + H+ | cytosol | - | CLOINNGCF_964250005_12795 | -
APDH | 2-aminoprop-2-enoate + H2O + H+ → Ammonium + Pyruvate | cytosol | - | - | -
SERR: Serine racemase | L-Serine ⇌ D-Serine | cytosol | 5.1.1.10, 5.1.1.18 | CLOINNGCF_964250005_17740 | -